One subsystem of SRR9220737.asm1 (Gibbons-Lab/2021_microbiome_course_data), a genome-scale metabolic model of an organism or community that the file does not name: 3 reactions and 3 genes.
The model file names no subsystems; reactions are grouped by the subsystem or pathway that their identifiers have in BiGG, VMH, KEGG or MetaCyc, so a group may be only a fragment of its pathway.

reaction | equation | compartment | EC | gene rule | PMID
Acid phosphatase (FMN) | FMN C17H19N4O9P + H2O -> Phosphate + Riboflavin C17H20N4O6 | cytosol | 3.1.3.102, 3.1.3.2 | k141_22_459 or k141_25_63 | -
GTP cyclohydrolase II | GTP + 3 H2O -> 2 5 Diamino 6 hydroxy 4 5 phosphoribosylamino pyrimidine + Formate + 2 H+ + Diphosphate | cytosol | - | - | -
Diaminohydroxyphosphoribosylaminopyrimidine deaminase | 2 5 Diamino 6 hydroxy 4 5 phosphoribosylamino pyrimidine + H2O + H+ -> 5-Amino-6-(5'-phosphoribosylamino)uracil + Ammonium | cytosol | - | k141_4_53 | -

Genes: k141_22_459, k141_25_63, k141_4_53

Subsystem: Riboflavin metabolism